One subsystem of Fluoroquinolone-degrading microbial community (Dengtongchu/Community_gsmm), a genome-scale metabolic model of an organism or community that the file does not name: 6 reactions and 5 genes.
The model file names no subsystems; reactions are grouped by the subsystem or pathway that their identifiers have in BiGG, VMH, KEGG or MetaCyc, so a group may be only a fragment of its pathway.

1. UDP-N-acetylmuramoyl-L-alanine synthetase, EC 6.3.2.8
   L-Alanine + ATP + UDP-N-acetylmuramate -> ADP + H+ + Phosphate + UDP-N-acetylmuramoyl-L-alanine  (cytosol)
   Genes: G_MEX5218192_1

2. UDP-N-acetylmuramoyl-L-alanyl-D-glutamate synthetase, EC 6.3.2.9
   ATP + D-Glutamate + UDP-N-acetylmuramoyl-L-alanine -> ADP + H+ + Phosphate + UDP-N-acetylmuramoyl-L-alanyl-D-glutamate  (cytosol)
   Genes: G_MEX5218189_1

3. UDP-N-acetylmuramoyl-L-alanine synthetase, EC 6.3.2.8
   L-Alanine + ATP + UDP-N-acetylmuramate -> ADP + H+ + Phosphate + UDP-N-acetylmuramoyl-L-alanine  (cytosol)

4. UDP-N-acetylmuramoyl-L-alanyl-D-glutamate synthetase, EC 6.3.2.9
   ATP + D-Glutamate + UDP-N-acetylmuramoyl-L-alanine -> ADP + H+ + Phosphate + UDP-N-acetylmuramoyl-L-alanyl-D-glutamate  (cytosol)
   Genes: G_MEX5214833_1

5. UDP-N-acetylmuramoyl-L-alanine synthetase, EC 6.3.2.8
   L-Alanine + ATP + UDP-N-acetylmuramate -> ADP + H+ + Phosphate + UDP-N-acetylmuramoyl-L-alanine  (cytosol)
   Genes: G_MEX5283027_1

6. UDP-N-acetylmuramoyl-L-alanyl-D-glutamate synthetase, EC 6.3.2.9
   ATP + D-Glutamate + UDP-N-acetylmuramoyl-L-alanine -> ADP + H+ + Phosphate + UDP-N-acetylmuramoyl-L-alanyl-D-glutamate  (cytosol)
   Genes: G_MEX5283024_1

Subsystem: D-Glutamine and D-glutamate metabolism